De Novo Triacylglycerol Biosynthesis TG(22:1(13Z)/22:1(13Z)/22:4(7Z,10Z,13Z,16Z)) (SMP0023587, PW024462)

Organism: Homo sapiens
Category: Metabolic

Summary
A triglyceride (TG, triacylglycerol, TAG, or triacylglyceride) is an ester derived from glycerol and three fatty acids. Triglycerides are the main constituents of body fat in humans and other animals, as well as vegetable fat. They are also present in the blood to enable the bidirectional transference of adipose fat and blood glucose from the liver, and are a major component of human skin oils. (Wikipedia) De novo biosynthesis of triglycerides is also known as the phosphatidic acid pathway, and it is mainly associated with the liver and adipose tissue. All membrane-localized enzymes are coloured dark green in the image. First, dihydroxyacetone phosphate (or glycerone phosphate) from glycolysis is used by the cytosolic enzyme glycerol-3-phosphate dehydrogenase [NAD(+)] to synthesize sn-glycerol 3-phosphate. Second, the mitochondrial outer membrane enzyme glycerol-3-phosphate acyltransferase esterifies an acyl-group to the sn-1 position of sn-glycerol 3-phosphate to form 1-acyl-sn-glycerol 3-phosphate (lysophosphatidic acid or LPA). The next three steps are localized to the endoplasmic reticulum membrane. The enzyme 1-acyl-sn-glycerol-3-phosphate acyltransferase converts LPA into phosphatidic acid (1,2-diacyl-sn-glycerol 3-phosphate) by esterifying an acyl-group to the sn-2 position of the glycerol backbone. Next, magnesium-dependent phosphatidate phosphatase catalyzes the conversion of phosphatidic acid into diacylglycerol. Last, the enzyme diacylglycerol O-acyltransferase synthesizes triacylglycerol from diacylglycerol and a fatty acyl-CoA.

Steps
1. NADH + Dihydroxyacetone phosphate + Hydrogen Ion => NAD + Glycerol 3-phosphate; catalysed by Glycerol-3-phosphate dehydrogenase [NAD(+)], cytoplasmic (GPD1)
2. Glycerol 3-phosphate + Erucoyl-CoA => Coenzyme A + LPA(22:1(13Z)/0:0); catalysed by Glycerol-3-phosphate acyltransferase 1, mitochondrial (GPAM)
3. LPA(22:1(13Z)/0:0) + Erucoyl-CoA => Coenzyme A + PA(22:1(13Z)/22:1(13Z)); catalysed by 1-acyl-sn-glycerol-3-phosphate acyltransferase alpha (AGPAT1)
4. Water + PA(22:1(13Z)/22:1(13Z)) => DG(22:1(13Z)/22:1(13Z)/0:0) + Phosphate; catalysed by Phosphatidate phosphatase LPIN1 (LPIN1)
5. DG(22:1(13Z)/22:1(13Z)/0:0) + Adrenoyl-CoA => Coenzyme A + TG(22:1(13Z)/22:1(13Z)/22:4(7Z,10Z,13Z,16Z)); catalysed by Diacylglycerol O-acyltransferase 1 (DGAT1)

Linked pathways
Glycolysis via Dihydroxyacetone phosphate

Proteins
Glycerol-3-phosphate acyltransferase 1, mitochondrial (GPAM, Q9HCL2); Glycerol-3-phosphate dehydrogenase [NAD(+)], cytoplasmic (GPD1, P21695); 1-acyl-sn-glycerol-3-phosphate acyltransferase alpha (AGPAT1, Q99943); Diacylglycerol O-acyltransferase 1 (DGAT1, O75907); Phosphatidate phosphatase LPIN1 (LPIN1, Q14693)

Metabolites
Adrenoyl-CoA; Coenzyme A; DG(22:1(13Z)/22:1(13Z)/0:0); Dihydroxyacetone phosphate; Erucoyl-CoA; Glycerol 3-phosphate; Hydrogen Ion; LPA(22:1(13Z)/0:0); NAD; NADH; PA(22:1(13Z)/22:1(13Z)); Phosphate; TG(22:1(13Z)/22:1(13Z)/22:4(7Z,10Z,13Z,16Z)); Water

References
PMID 18238778, PMID 21873652, PMID 16214399, PMID 8944226, PMID 24549054, PMID 7772607, PMID 14702039, PMID 17974005